Carbon fixation pathways in prokaryotes in Halorhodospira halophila (strain DSM 244 / SL1)
Subsystem of Path2Models BMID000000141905, a genome-scale metabolic model of Halorhodospira halophila (strain DSM 244 / SL1). It holds 26 reactions and 55 genes.
The model assigns no subsystems; reactions are grouped by the KEGG pathway of their KEGG reaction, so a group may be only a fragment of its pathway. Arrows are two-way because the pipeline did not curate directions.

1. Succinate:CoA ligase (ADP-forming) (MNXR4958_i), EC 6.2.1.4, 6.2.1.5
   ADP + phosphate + succinyl-CoA(5-) <=> CoA + succinate(2-) + ATP  (intracellular)
   Genes: Hhal_2239 or Hhal_2240

2. Succinate:(acceptor) oxidoreductase (MNXR55430_i), EC 1.3.5.1, 1.3.99.1
   H(+) + succinate(2-) + FAD <=> H(+) + FADH2 + fumarate(2-)  (intracellular)
   Genes: Hhal_0043 or Hhal_0044 or Hhal_0045 or Hhal_0046 or Hhal_1447 or Hhal_1448 or Hhal_1449 or Hhal_1450

3. (S)-malate hydro-lyase (fumarate-forming) (MNXR2338_i), EC 4.2.1.2
   H2O + fumarate(2-) <=> (S)-malate  (intracellular)
   Genes: Hhal_0025 or MetaCyc_GI3I_27_MONOMER

4. (S)-malate:NAD+ oxidoreductase (MNXR3464_i), EC 1.1.1.299, 1.1.1.37, 1.1.1.38
   H(+) + NADH(2-) + oxaloacetate <=> NAD(+) + (S)-malate  (intracellular)
   Genes: Hhal_0830 or MetaCyc_GI3I_852_MONOMER

5. succinyl-CoA:malate CoA-transferase (MNXR14596_i), EC 2.8.3.-
   succinyl-CoA(5-) + (S)-malate <=> (S)-malyl-CoA + succinate(2-)  (intracellular)
   Genes: Hhal_2239 or Hhal_2240

6. (3S)-3-carboxy-3-hydroxypropanoyl-CoA glyoxylate-lyase (acetyl-CoA-forming) (MNXR7109_i), EC 4.1.3.24
   acetyl-CoA(4-) + glyoxylate <=> (S)-malyl-CoA  (intracellular)

7. 5-methyltetrahydrofolate:NAD+ oxidoreductase (MNXR3644_i), EC 1.5.1.20
   H(+) + NADH(2-) + (6R)-5,10-methylenetetrahydrofolate <=> 5-methyltetrahydrofolate(2-) + NAD(+)  (intracellular)
   Genes: Hhal_1674 or MetaCyc_GI3I_1717_MONOMER

8. isocitrate hydro-lyase (cis-aconitate-forming) (MNXR30609_i), EC 4.2.1.3
   H2O + cis-aconitate(3-) <=> isocitrate(3-)  (intracellular)
   Genes: Hhal_1406

9. Isocitrate:NADP+ oxidoreductase (decarboxylating) (MNXR31729_i), EC 1.1.1.42
   CO(2) + 2-oxoglutarate + NADPH <=> NADP(+) + isocitrate(3-)  (intracellular)
   Genes: Hhal_2290

10. 5,10-methylenetetrahydrofolate:NADP+ oxidoreductase (MNXR3642_i), EC 1.5.1.5
   (6R)-5,10-methylenetetrahydrofolate + NADP(+) <=> (6R)-5,10-methenyltetrahydrofolate + NADPH  (intracellular)
   Genes: Hhal_0610 or MetaCyc_GI3I_624_MONOMER

11. 5,10-Methenyltetrahydrofolate 5-hydrolase (decyclizing) (MNXR3641_i), EC 3.5.4.9, 6.3.4.3
   H2O + (6R)-5,10-methenyltetrahydrofolate <=> H(+) + 10-formyltetrahydrofolate(2-)  (intracellular)
   Genes: Hhal_0610 or MetaCyc_GI3I_624_MONOMER

12. Formate:tetrahydrofolate ligase (ADP-forming) (MNXR2319_i), EC 3.5.4.9, 6.3.4.3
   ATP + formate + (6S)-5,6,7,8-tetrahydrofolate <=> 10-formyltetrahydrofolate(2-) + ADP + phosphate  (intracellular)
   Genes: Hhal_0711 or Hhal_2000 or MetaCyc_GI3I_624_MONOMER

13. formate:NADP+ oxidoreductase (MNXR6148_i), EC 1.2.1.2, 1.2.1.43
   formate + NADP(+) <=> CO(2) + NADPH  (intracellular)
   Genes: Hhal_0353 or Hhal_1164 or MetaCyc_GI3I_1201_MONOMER

14. phosphate:oxaloacetate carboxy-lyase (adding phosphate;phosphoenolpyruvate-forming) (MNXR4381_i), EC 4.1.1.31
   H(+) + oxaloacetate + phosphate <=> CO(2) + H2O + phosphoenolpyruvate  (intracellular)
   Genes: Hhal_2291 or Hhal_1673

15. pyruvate:ferredoxin 2-oxidoreductase (CoA-acetylating) (MNXR56605_i), EC 1.2.7.-, 1.2.7.1
   H(+) + CO(2) + reduced ferredoxin + acetyl-CoA(4-) <=> CoA + oxidized ferredoxin + pyruvate  (intracellular)
   Genes: Hhal_0645 or Hhal_1035 or Hhal_1036 or Hhal_1037 or Hhal_1084 or Hhal_0066 or MetaCyc_GI3I_71_MONOMER

16. 2-oxoglutarate:ferredoxin oxidoreductase (decarboxylating) (MNXR3972_i), EC 1.2.7.3
   2 H(+) + CO(2) + 2 reduced ferredoxin + succinyl-CoA(5-) <=> CoA + 2 oxidized ferredoxin + 2-oxoglutarate  (intracellular)
   Genes: Hhal_0645 or Hhal_1035 or Hhal_1084 or Hhal_1085 or Hhal_1086

17. Pyruvate:carbon-dioxide ligase (ADP-forming) (MNXR4112_i), EC 6.4.1.1
   pyruvate + ATP + bicarbonate <=> H(+) + oxaloacetate + ADP + phosphate  (intracellular)
   Genes: Hhal_0402 or MetaCyc_GI3I_411_MONOMER

18. acetyl-CoA:oxaloacetate C-acetyltransferase [(pro-S)-carboxymethyl-forming, ADP-phosphorylating] (MNXR389_i), EC 2.3.3.8, 4.1.3.6
   CoA + citrate + ATP <=> acetyl-CoA(4-) + oxaloacetate + ADP + phosphate  (intracellular)
   Genes: Hhal_2251

19. Acetate:CoA ligase (AMP-forming) (MNXR453_i), EC 6.2.1.1
   diphosphate(3-) + AMP + acetyl-CoA(4-) <=> CoA + acetate + ATP  (intracellular)
   Genes: Hhal_0180 or Hhal_1895 or MetaCyc_GI3I_1944_MONOMER

20. ATP:acetate phosphotransferase (MNXR390_i), EC 2.7.2.1, 2.7.2.15
   acetyl phosphate(2-) + ADP <=> acetate + ATP  (intracellular)
   Genes: Hhal_2060 or MetaCyc_GI3I_2109_MONOMER

21. Acetyl-CoA:acetyl-CoA C-acetyltransferase (MNXR341_i), EC 2.3.1.16, 2.3.1.9
   CoA + acetoacetyl-CoA(4-) <=> 2 acetyl-CoA(4-)  (intracellular)
   Genes: Hhal_1685

22. Acetyl-CoA:carbon-dioxide ligase (ADP-forming) (MNXR358_i), EC 6.4.1.2
   H(+) + malonyl-CoA(5-) + ADP + phosphate <=> acetyl-CoA(4-) + ATP + bicarbonate  (intracellular)
   Genes: Hhal_1443 or Hhal_1802 or Hhal_2335 or Hhal_2336

23. acetyl-CoA:phosphate acetyltransferase (MNXR4502_i), EC 2.3.1.8
   CoA + acetyl phosphate(2-) <=> acetyl-CoA(4-) + phosphate  (intracellular)
   Genes: MetaCyc_GI3I_2110_MONOMER

24. ATP:pyruvate,water phosphotransferase (MNXR4414_i), EC 2.7.9.2
   H2O + pyruvate + ATP <=> 2 H(+) + AMP + phosphoenolpyruvate + phosphate  (intracellular)
   Genes: Hhal_0220 or Hhal_1040 or MetaCyc_GI3I_61_MONOMER or MetaCyc_GI3I_224_MONOMER

25. citrate hydro-lyase (cis-aconitate-forming) (MNXR443_i), EC 4.2.1.3, 4.2.1.4
   H2O + cis-aconitate(3-) <=> citrate  (intracellular)
   Genes: Hhal_1406 or MetaCyc_GI3I_1445_MONOMER

26. (S)-3-Hydroxybutanoyl-CoA hydro-lyase (MNXR1863_i), EC 4.2.1.-, 4.2.1.116, 4.2.1.17, 4.2.1.55
   H2O + crotonoyl-CoA(4-) <=> (S)-3-hydroxybutanoyl-CoA(4-)  (intracellular)

Genes: Hhal_0180, Hhal_1895, MetaCyc_GI3I_1944_MONOMER, Hhal_2239, Hhal_2240, Hhal_0025, MetaCyc_GI3I_27_MONOMER, Hhal_1406, MetaCyc_GI3I_1445_MONOMER, Hhal_0830, MetaCyc_GI3I_852_MONOMER, Hhal_0402, MetaCyc_GI3I_411_MONOMER, Hhal_1685, Hhal_2060, MetaCyc_GI3I_2109_MONOMER, Hhal_2290, Hhal_2291, Hhal_1673, Hhal_0220, Hhal_1040, MetaCyc_GI3I_61_MONOMER, MetaCyc_GI3I_224_MONOMER, Hhal_1443, Hhal_1802, Hhal_2335, Hhal_2336, Hhal_0043, Hhal_0044, Hhal_0045, Hhal_0046, Hhal_1447, Hhal_1448, Hhal_1449, Hhal_1450, Hhal_1674, MetaCyc_GI3I_1717_MONOMER, Hhal_0610, MetaCyc_GI3I_624_MONOMER, Hhal_0711, Hhal_2000, Hhal_0645, Hhal_1035, Hhal_1036, Hhal_1037, Hhal_1084, Hhal_0066, MetaCyc_GI3I_71_MONOMER, Hhal_2251, Hhal_1085, Hhal_1086, Hhal_0353, Hhal_1164, MetaCyc_GI3I_1201_MONOMER, MetaCyc_GI3I_2110_MONOMER